Pentose and glucuronate interconversions in Limosilactobacillus reuteri
Subsystem of Lactobacillus reuteri strain LTH2584 (Tjmoutinho/Lactobacillus), a genome-scale metabolic model of Limosilactobacillus reuteri. It holds 7 reactions and 10 genes.
The model file names no subsystems; reactions are grouped by the subsystem or pathway that their identifiers have in BiGG, VMH, KEGG or MetaCyc, so a group may be only a fragment of its pathway.

- ATP + D-Ribulose ⇌ ADP + H+ + D-Ribulose5-phosphate in the cytosol. ATP:D-ribulose 5-phosphotransferase (EC 2.7.1.16, 2.7.1.47), encoded by 1598__SBML_DOTZSBML_DOT__peg_._722.
- Xylose ⇌ D-Lyxulose in the cytosol. D-xylose aldose-ketose-isomerase (EC 5.3.1.5), encoded by 1598__SBML_DOTZSBML_DOT__peg_._1950 or 1598__SBML_DOTZSBML_DOT__peg_._1940.
- ATP + D-Lyxulose ⇌ ADP + H+ + D-Xylulose5-phosphate in the cytosol. ATP:D-xylulose 5-phosphotransferase (EC 2.7.1.17), encoded by 1598__SBML_DOTZSBML_DOT__peg_._1951.
- UTP + Glucose-1-phosphate ⇌ PPi + UDP-glucose in the cytosol. UTP:alpha-D-glucose-1-phosphate uridylyltransferase (EC 2.7.7.9), encoded by 1598__SBML_DOTZSBML_DOT__peg_._1881.
- L-ribulose-5-phosphate ⇌ L-Xylulose 5-phosphate in the cytosol. L-ribulose-5-phosphate 3-epimerase (EC 5.-.-.-, 5.1.3.1, 5.1.3.22), encoded by 1598__SBML_DOTZSBML_DOT__peg_._663.
- NADP + L-Lyxitol ⇌ NADPH + H+ + L-Arabinose in the cytosol. L-Arabitol:NADP+ 1-oxidoreductase (EC 1.1.1.21), encoded by 1598__SBML_DOTZSBML_DOT__peg_._1054 or 1598__SBML_DOTZSBML_DOT__peg_._1084 or 1598__SBML_DOTZSBML_DOT__peg_._1683.
- L-Xylulose 1-phosphate ⇌ Glycerone-phosphate + Glycolaldehyde in the cytosol. L-xylulose 1-phosphate glycolaldehyde-lyase (glycerone-phosphate-forming) (EC 4.1.2.19), encoded by 1598__SBML_DOTZSBML_DOT__peg_._1123.